Lactobacillus delbrueckii subsp. bulgaricus strain ND04 (Tjmoutinho/Lactobacillus): Porphyrin and chlorophyll metabolism
Organism: Lactobacillus delbrueckii subsp. bulgaricus
16 reactions and 2 genes.
The model file names no subsystems; reactions are grouped by the subsystem or pathway that their identifiers have in BiGG, VMH, KEGG or MetaCyc, so a group may be only a fragment of its pathway.

- 2 H2O + 2 ATP + 2 L-Glutamine + Cobyrinate ⇌ 2 ADP + 2 Phosphate + 2 L-Glutamate + 2 H+ + Cob(II)yrinate diamide in the cytosol. cobyrinate:L-glutamine amido-ligase (ADP-forming) (EC 6.3.5.11), encoded by 1585_._25_._peg_._866.
- ATP + L-Glutamate + tRNA-Glu → PPi + AMP + H+ + L-Glutamyl-tRNA-Glu in the cytosol. L-Glutamate:tRNA(Glu) ligase (AMP-forming) (EC 6.1.1.17, 6.1.1.24), encoded by 1585_._25_._peg_._1479.
- 2 H2O + 4 fe3 → O2 + 4 H+ + 4 Fe2+ in the cytosol. Fe(II):oxygen oxidoreductase (EC 1.16.3.1), no gene assigned.
- Sirohydrochlorin + Fe2+ → 2 H+ + Siroheme in the cytosol. S-Adenosyl-L-methionine:uroporphyrin-III C-methyltransferase (EC 4.99.1.4), no gene assigned.
- ATP + H+ + Cobinamide → Triphosphate + Adenosyl cobinamide in the cytosol. ATP:cobinamide Cobeta-adenosyltransferase (EC 2.5.1.17), no gene assigned.
- ATP + Adenosyl cobinamide → ADP + H+ + Adenosyl cobinamide phosphate in the cytosol. Adenosyl cobinamide kinase (EC 2.7.1.156), no gene assigned.
- GTP + Adenosyl cobinamide phosphate → PPi + H+ + Adenosylcobinamide-GDP in the cytosol. Adenosyl cobinamide phosphate guanyltransferase (EC 2.7.7.62), no gene assigned.
- alpha-Ribazole + Adenosylcobinamide-GDP → H+ + GMP + Calomide in the cytosol. Adenosylcobalamin 5'-phosphate synthase (EC 2.7.8.26), no gene assigned.
- Nicotinate ribonucleotide + Dimethylbenzimidazole → H+ + Niacin + alpha-Ribazole 5'-phosphate in the cytosol. Nicotinate-nucleotide:dimethylbenzimidazole phospho-D-ribosyltransferase (EC 2.4.2.21), no gene assigned.
- H2O + alpha-Ribazole 5'-phosphate → Phosphate + alpha-Ribazole in the cytosol. alpha-ribazole 5-phosphate phosphatase (EC 3.1.3.73), no gene assigned.
- Heme + 2 H+ → Protoporphyrin + Fe2+ in the cytosol. protoheme ferro-lyase (protoporphyrin-forming) (EC 4.99.1.1), no gene assigned.
- 6 H2O + 2 Protoporphyrin → 3 O2 + 2 ProtoporphyrinogenIX in the cytosol. Protoporphyrinogen-IX:oxygen oxidoreductase (EC 1.3.3.4), no gene assigned.
- 2 H2O + 2 CO2 + ProtoporphyrinogenIX → O2 + 2 H+ + CoproporphyrinogenIII in the cytosol. Coproporphyrinogen:oxygen oxidoreductase(decarboxylating) (EC 1.3.3.3), no gene assigned.
- 4 CO2 + CoproporphyrinogenIII → 4 H+ + UroporphyrinogenIII in the cytosol. Uroporphyrinogen-III carboxy-lyase (EC 4.1.1.37), no gene assigned.
- 2 S-Adenosyl-L-methionine + UroporphyrinogenIII → 2 S-Adenosyl-homocysteine + H+ + Precorrin 2 in the cytosol. S-Adenosyl-L-methionine:uroporphyrin-III C-methyltransferase (EC 2.1.1.107), no gene assigned.
- NAD + Precorrin 2 → NADH + 2 H+ + Sirohydrochlorin in the cytosol. S-Adenosyl-L-methionine:uroporphyrin-III C-methyltransferase (EC 1.3.1.76), no gene assigned.